Histidine Degradation in Pseudomonas aeruginosa PAO1
Subsystem of Pseudomonas_aeruginosa_PAO1_SEED_model (yw595/SEED), a genome-scale metabolic model of Pseudomonas aeruginosa PAO1. It holds 6 reactions and 7 genes.

1. 4-imidazolone-5-propanoate amidohydrolase, EC 3.5.2.7
   H2O + 4-Imidazolone-5-propanoate => N-Formimino-L-glutamate  (cytosol)
   Genes: peg.5089

2. N-Formimino-L-glutamate iminohydrolase, EC 3.5.3.13
   H2O + N-Formimino-L-glutamate <=> NH3 + N-Formyl-L-glutamate  (cytosol)
   Genes: peg.5103

3. N-Formyl-L-glutamate amidohydrolase, EC 3.5.1.68
   H2O + N-Formyl-L-glutamate <=> L-Glutamate + Formate  (cytosol)
   Genes: peg.5088

4. N-Formimino-L-glutamate formiminohydrolase, EC 3.5.3.8
   L-Glutamate + Formamide => H2O + N-Formimino-L-glutamate  (cytosol)
   Genes: peg.3175

5. 4,5-Dihydro-4-oxo-5-imidazolepropanoate hydro-lyase, EC 4.2.1.49
   4-Imidazolone-5-propanoate <=> H2O + Urocanate  (cytosol)
   Genes: peg.5097

6. L-Histidine ammonia-lyase, EC 4.3.1.3
   L-Histidine => NH3 + Urocanate  (cytosol)
   Genes: (peg.5090) or (peg.5095)